EMBL GEMs Desulfomicrobium orale DSM 12838: Energy Metabolism
Organism: Desulfomicrobium orale DSM 12838
6 reactions and 9 genes.
The model file names no subsystems; reactions are grouped by the subsystem or pathway that their identifiers have in BiGG, VMH, KEGG or MetaCyc, so a group may be only a fragment of its pathway.

reaction | equation | compartment | EC | gene rule | PMID
FDH5r2pp: Formate Dehydrogenase (menaquinone-8) (periplasm) 2 protons | 3 H+ [cytosol] + Menaquinone 8 [cytosol] + Formate [periplasm] => Menaquinol 8 [cytosol] + CO2 [periplasm] + 2 H+ [periplasm] | several | 1.2.2.1 | WP_066605778.1 and WP_066605786.1 and WP_083518050.1 and WP_083518051.1 | -
FERIRDe: Quinon:iron(III) oxidoreductase | 2 Fe3+ [extracellular space] + Ubiquinol [cytosol] => 2 Fe2+ [extracellular space] + 2 H+ [extracellular space] + Ubiquinone [cytosol] | several | - | - | -
FLNDPR2r: Flavodoxin : nadp reductase | 2 Flavodoxin reduced + H+ + NADH + 2 NADP+ <=> 2 Flavodoxin semi oxidized + NAD+ + 2 NADPH | cytosol | - | - | -
NADHDH: NADH dehydrogenase | 3 H+ [cytosol] + NADH [cytosol] + Ubiquinone [cytosol] => NAD+ [cytosol] + 2 H+ [extracellular space] + Ubiquinol [cytosol] | several | - | WP_066603283.1 or WP_066605418.1 | -
RDXR: Rubredoxin oxidoreductase | NADH + 2 Rubredoxin oxidized => H+ + NAD+ + 2 Rubredoxin reduced | cytosol | - | WP_066606935.1 and WP_066608282.1 | -
ROO: Rubredoxin oxygen reductase | 4 H+ + O2 + 4 Rubredoxin reduced => 2 H2O + 4 Rubredoxin oxidized | cytosol | - | WP_066608282.1 and WP_066608288.1 | -